One subsystem of ViNE_precursor (diCenzo-GC/ViNE_Reconstruction), a genome-scale metabolic model of an organism or community that the file does not name: 27 reactions and 22 genes.

1. adenosine deaminase
   Leave_WATER + Leave_ADENOSINE -> Leave_AMMONIA + Leave_INOSINE  (C)
   Genes: Leave_MtrunA17Chr4g0074591

2. adenosine deaminase
   Root_WATER + Root_ADENOSINE -> Root_AMMONIA + Root_INOSINE  (C)
   Genes: Root_MtrunA17Chr4g0074591

3. AMP-5'-nucleotidase
   NoduleI_WATER + NoduleI_AMP -> NoduleI_Pi + NoduleI_ADENOSINE  (C)
   Genes: NoduleI_MtrunA17Chr7g0238911 or NoduleI_MtrunA17Chr1g0193721

4. adenosine deaminase
   NoduleI_WATER + NoduleI_ADENOSINE -> NoduleI_AMMONIA + NoduleI_INOSINE  (C)
   Genes: NoduleI_MtrunA17Chr4g0074591

5. inosine phosphorylase
   NoduleI_Pi + NoduleI_INOSINE -> NoduleI_HYPOXANTHINE + NoduleI_RIBOSE-1P  (C)

6. RXN-7682
   NoduleI_WATER + NoduleI_NAD + NoduleI_HYPOXANTHINE -> NoduleI_PROTON + NoduleI_NADH + NoduleI_XANTHINE  (C)
   Genes: NoduleI_MtrunA17Chr2g0328851

7. AMP-5'-nucleotidase
   NoduleI_WATER + NoduleI_AMP -> NoduleI_Pi + NoduleI_ADENOSINE  (H)
   Genes: NoduleI_MtrunA17Chr7g0238911 or NoduleI_MtrunA17Chr1g0193721

8. AMP-5'-nucleotidase
   NoduleIId_WATER + NoduleIId_AMP -> NoduleIId_Pi + NoduleIId_ADENOSINE  (C)
   Genes: NoduleIId_MtrunA17Chr7g0238911 or NoduleIId_MtrunA17Chr1g0193721

9. adenosine deaminase
   NoduleIId_WATER + NoduleIId_ADENOSINE -> NoduleIId_AMMONIA + NoduleIId_INOSINE  (C)
   Genes: NoduleIId_MtrunA17Chr4g0074591

10. inosine phosphorylase
   NoduleIId_Pi + NoduleIId_INOSINE -> NoduleIId_HYPOXANTHINE + NoduleIId_RIBOSE-1P  (C)

11. RXN-7682
   NoduleIId_WATER + NoduleIId_NAD + NoduleIId_HYPOXANTHINE -> NoduleIId_PROTON + NoduleIId_NADH + NoduleIId_XANTHINE  (C)
   Genes: NoduleIId_MtrunA17Chr2g0328851

12. AMP-5'-nucleotidase
   NoduleIId_WATER + NoduleIId_AMP -> NoduleIId_Pi + NoduleIId_ADENOSINE  (H)
   Genes: NoduleIId_MtrunA17Chr7g0238911 or NoduleIId_MtrunA17Chr1g0193721

13. AMP-5'-nucleotidase
   NoduleIIp_WATER + NoduleIIp_AMP -> NoduleIIp_Pi + NoduleIIp_ADENOSINE  (C)
   Genes: NoduleIIp_MtrunA17Chr7g0238911 or NoduleIIp_MtrunA17Chr1g0193721

14. adenosine deaminase
   NoduleIIp_WATER + NoduleIIp_ADENOSINE -> NoduleIIp_AMMONIA + NoduleIIp_INOSINE  (C)
   Genes: NoduleIIp_MtrunA17Chr4g0074591

15. inosine phosphorylase
   NoduleIIp_Pi + NoduleIIp_INOSINE -> NoduleIIp_HYPOXANTHINE + NoduleIIp_RIBOSE-1P  (C)

16. RXN-7682
   NoduleIIp_WATER + NoduleIIp_NAD + NoduleIIp_HYPOXANTHINE -> NoduleIIp_PROTON + NoduleIIp_NADH + NoduleIIp_XANTHINE  (C)
   Genes: NoduleIIp_MtrunA17Chr2g0328851

17. AMP-5'-nucleotidase
   NoduleIIp_WATER + NoduleIIp_AMP -> NoduleIIp_Pi + NoduleIIp_ADENOSINE  (H)
   Genes: NoduleIIp_MtrunA17Chr7g0238911 or NoduleIIp_MtrunA17Chr1g0193721

18. AMP-5'-nucleotidase
   NoduleIZ_WATER + NoduleIZ_AMP -> NoduleIZ_Pi + NoduleIZ_ADENOSINE  (C)
   Genes: NoduleIZ_MtrunA17Chr7g0238911 or NoduleIZ_MtrunA17Chr1g0193721

19. adenosine deaminase
   NoduleIZ_WATER + NoduleIZ_ADENOSINE -> NoduleIZ_AMMONIA + NoduleIZ_INOSINE  (C)
   Genes: NoduleIZ_MtrunA17Chr4g0074591

20. inosine phosphorylase
   NoduleIZ_Pi + NoduleIZ_INOSINE -> NoduleIZ_HYPOXANTHINE + NoduleIZ_RIBOSE-1P  (C)

21. RXN-7682
   NoduleIZ_WATER + NoduleIZ_NAD + NoduleIZ_HYPOXANTHINE -> NoduleIZ_PROTON + NoduleIZ_NADH + NoduleIZ_XANTHINE  (C)
   Genes: NoduleIZ_MtrunA17Chr2g0328851

22. AMP-5'-nucleotidase
   NoduleIZ_WATER + NoduleIZ_AMP -> NoduleIZ_Pi + NoduleIZ_ADENOSINE  (H)
   Genes: NoduleIZ_MtrunA17Chr7g0238911 or NoduleIZ_MtrunA17Chr1g0193721

23. AMP-5'-nucleotidase
   NoduleIII_WATER + NoduleIII_AMP -> NoduleIII_Pi + NoduleIII_ADENOSINE  (C)
   Genes: NoduleIII_MtrunA17Chr7g0238911 or NoduleIII_MtrunA17Chr1g0193721

24. adenosine deaminase
   NoduleIII_WATER + NoduleIII_ADENOSINE -> NoduleIII_AMMONIA + NoduleIII_INOSINE  (C)
   Genes: NoduleIII_MtrunA17Chr4g0074591

25. inosine phosphorylase
   NoduleIII_Pi + NoduleIII_INOSINE -> NoduleIII_HYPOXANTHINE + NoduleIII_RIBOSE-1P  (C)

26. RXN-7682
   NoduleIII_WATER + NoduleIII_NAD + NoduleIII_HYPOXANTHINE -> NoduleIII_PROTON + NoduleIII_NADH + NoduleIII_XANTHINE  (C)
   Genes: NoduleIII_MtrunA17Chr2g0328851

27. AMP-5'-nucleotidase
   NoduleIII_WATER + NoduleIII_AMP -> NoduleIII_Pi + NoduleIII_ADENOSINE  (H)
   Genes: NoduleIII_MtrunA17Chr7g0238911 or NoduleIII_MtrunA17Chr1g0193721

Subsystem: adenosine nucleotides degradation II